Arginine and proline metabolism in Streptococcus pneumoniae TIGR4
Subsystem of Streptococcus pneumoniae TIGR4 (ModelSEED/ProjectNotebooks), a genome-scale metabolic model of Streptococcus pneumoniae TIGR4. It holds 11 reactions and 9 genes.
The model file names no subsystems; reactions are grouped by the subsystem or pathway that their identifiers have in BiGG, VMH, KEGG or MetaCyc, so a group may be only a fragment of its pathway.

1. L-Proline:NADP+ 5-oxidoreductase, EC 1.5.1.2
   L-Proline + NADP ⇌ H+ + 1-Pyrroline-5-carboxylate + NADPH  (cytosol)
   Genes: peg_864

2. L-Proline:NAD+ 5-oxidoreductase, EC 1.5.1.2
   NAD + L-Proline ⇌ H+ + NADH + 1-Pyrroline-5-carboxylate  (cytosol)
   Genes: peg_864

3. L-Arginine iminohydrolase, EC 3.5.3.6
   H2O + L-Arginine → Citrulline + NH3  (cytosol)
   Genes: peg_2012

4. Carbamoyl-phosphate:L-ornithine carbamoyltransferase, EC 2.1.3.3
   Ornithine + Carbamoylphosphate → 2 H+ + Citrulline + Phosphate  (cytosol)
   Genes: peg_2013

5. L-Arginine carboxy-lyase, EC 4.1.1.19
   H+ + L-Arginine → Agmatine + CO2  (cytosol)
   Genes: peg_847

6. Agmatine iminohydrolase, EC 3.5.3.12
   H2O + Agmatine → NH3 + N-Carbamoylputrescine  (cytosol)
   Genes: peg_852

7. N-Carbamoylputrescine amidohydrolase, EC 3.5.1.53
   2 H+ + H2O + N-Carbamoylputrescine → NH3 + Putrescine + CO2  (cytosol)
   Genes: peg_853

8. L-Ornithine:2-oxo-acid aminotransferase, EC 2.6.1.13
   Ornithine + 2-Oxoglutarate ⇌ L-Glutamate5-semialdehyde + L-Glutamate  (cytosol)
   Genes: GAP

9. ATP:L-glutamate 5-phosphotransferase, EC 2.7.2.11
   H+ + L-Glutamate + ATP ⇌ ADP + L-Glutamyl 5-phosphate  (cytosol)
   Genes: peg_2256

10. L-Glutamate-5-semialdehyde:NADP+ 5-oxidoreductase (phosphorylationg), EC 1.2.1.41
   L-Glutamyl 5-phosphate + NADPH → L-Glutamate5-semialdehyde + NADP + Phosphate  (cytosol)
   Genes: peg_863

11. L-glutamate 5-semialdehyde dehydratase (spontaneous)
   L-Glutamate5-semialdehyde → H+ + H2O + 1-Pyrroline-5-carboxylate  (cytosol)
   Genes: none (spontaneous)